Pathway: Biosynthesis of various siderophores - Vibrio vulnificus MO6-24/O
KEGG pathway vvm00975
Organism: Vibrio vulnificus MO6-24/O (Prokaryotes > Bacteria > other Gammaproteobacteria > Vibrio)
The steps and any description are KEGG's general ones. This genome's genes are matched to them by orthology.
Only part of this genome's gene assignments is listed here.
Class: Metabolism > Biosynthesis of other secondary metabolites

Reactions:
* Links L-Aspartate 4-semialdehyde and L-2,4-Diaminobutanoate. L-Glutamate + L-Aspartate 4-semialdehyde <=> 2-Oxoglutarate + L-2,4-Diaminobutanoate (R06977, EC 2.6.1.76). Catalysed by diaminobutyrate-2-oxoglutarate transaminase: VVMO6_01982.
